One subsystem of 161_or_mb1_mdr_rdr_dp_mb2_lib_bz_fix (JorgeAEP/JorgeEspejel_MasterThesis), a genome-scale metabolic model of an organism or community that the file does not name: 3 reactions and 2 genes.
The model file names no subsystems; reactions are grouped by the subsystem or pathway that their identifiers have in BiGG, VMH, KEGG or MetaCyc, so a group may be only a fragment of its pathway.

- Acetyl-CoA + 23 H+ + 8 Malonyl CoA + 16 NADPH → 8 CO2 + 9 CoA + 7 H2O + 16 NADP+ + Octadecanoate (n-C18:0) in the cytosol. B-ketoacyl synthetase (octadecanoate) (EC 2.3.1.41), encoded by JKJGDJ_01851 and JKJGDJ_04030.
- Acetyl-CoA + 22 H+ + 8 Malonyl CoA + 15 NADPH → 8 CO2 + 9 CoA + 7 H2O + 15 NADP+ + Octadecenoate (n-C18:1) in the cytosol. B-ketoacyl synthetase (n-C18:1), encoded by JKJGDJ_01851 and JKJGDJ_04030.
- Acetyl-CoA + 19 H+ + 7 Malonyl CoA + 13 NADPH → 7 CO2 + 8 CoA + 6 H2O + Hexadecenoate (n-C16:1) + 13 NADP+ in the cytosol. B-ketoacyl synthetase (n-C16:1), encoded by JKJGDJ_01851 and JKJGDJ_04030.

Genes: JKJGDJ_01851, JKJGDJ_04030

Subsystem: Fatty acid synthesis